Cardiolipin Biosynthesis CL(20:4(5Z,8Z,11Z,14Z)/20:4(5Z,8Z,11Z,14Z)/22:6(4Z,7Z,10Z,13Z,16Z,19Z)/18:0) (SMP0095200, PW096221)

Organism: Rattus norvegicus
Category: Metabolic

Description:
Cardiolipin (CL) is an important component of the inner mitochondrial membrane where it constitutes about 20% of the total lipid composition. It is essential for the optimal function of numerous enzymes that are involved in mitochondrial energy metabolism (Wikipedia). Cardiolipin biosynthesis occurs mainly in the mitochondria, but there also exists an alternative synthesis route for CDP-diacylglycerol that takes place in the endoplasmic reticulum. This second route may supplement this pathway. All membrane-localized enzymes are coloured dark green in the image. First, dihydroxyacetone phosphate (or glycerone phosphate) from glycolysis is used by the cytosolic enzyme glycerol-3-phosphate dehydrogenase [NAD(+)] to synthesize sn-glycerol 3-phosphate. Second, the mitochondrial outer membrane enzyme glycerol-3-phosphate acyltransferase esterifies an acyl-group to the sn-1 position of sn-glycerol 3-phosphate to form 1-acyl-sn-glycerol 3-phosphate (lysophosphatidic acid or LPA). Third, the enzyme 1-acyl-sn-glycerol-3-phosphate acyltransferase converts LPA into phosphatidic acid (PA or 1,2-diacyl-sn-glycerol 3-phosphate) by esterifying an acyl-group to the sn-2 position of the glycerol backbone. PA is then transferred to the inner mitochondrial membrane to continue cardiolipin synthesis. Fourth, magnesium-dependent phosphatidate cytidylyltransferase catalyzes the conversion of PA into CDP-diacylglycerol. Fifth, CDP-diacylglycerol--glycerol-3-phosphate 3-phosphatidyltransferase synthesizes phosphatidylglycerophosphate (PGP). Sixth, phosphatidylglycerophosphatase and protein-tyrosine phosphatase dephosphorylates PGP to form phosphatidylglycerol (PG). Last, cardiolipin synthase catalyzes the synthesis of cardiolipin by transferring a phosphatidyl group from a second CDP-diacylglycerol to PG. It requires a divalent metal cation cofactor.

Steps:
1. NADH + Dihydroxyacetone phosphate + Hydrogen Ion => NAD + Glycerol 3-phosphate; catalyst: Glycerol-3-phosphate dehydrogenase [NAD(+)], cytoplasmic (Gpd1l)
2. Arachidonyl-CoA + Glycerol 3-phosphate => Coenzyme A + LPA(20:4(5Z,8Z,11Z,14Z)/0:0); catalyst: Glycerol-3-phosphate acyltransferase 2, mitochondrial (Gpat2)
3. LPA(20:4(5Z,8Z,11Z,14Z)/0:0) + Arachidonyl-CoA => Coenzyme A + PA(20:4(5Z,8Z,11Z,14Z)/20:4(5Z,8Z,11Z,14Z)); catalyst: 1-acylglycerol-3-phosphate O-acyltransferase 1
4. Transport: PA(20:4(5Z,8Z,11Z,14Z)/20:4(5Z,8Z,11Z,14Z)) [Mitochondrial Outer Membrane] => PA(20:4(5Z,8Z,11Z,14Z)/20:4(5Z,8Z,11Z,14Z)) [Mitochondrial Inner Membrane]
5. Cytidine triphosphate + PA(20:4(5Z,8Z,11Z,14Z)/20:4(5Z,8Z,11Z,14Z)) => Pyrophosphate + CDP-DG(20:4(5Z,8Z,11Z,14Z)/20:4(5Z,8Z,11Z,14Z)); catalyst: Phosphatidate cytidylyltransferase (Cds2); EC 2.7.7.41
6. CDP-DG(20:4(5Z,8Z,11Z,14Z)/20:4(5Z,8Z,11Z,14Z)) + Glycerol 3-phosphate => Cytidine monophosphate + PGP(20:4(5Z,8Z,11Z,14Z)/20:4(5Z,8Z,11Z,14Z)); catalyst: CDP-diacylglycerol--glycerol-3-phosphate 3-phosphatidyltransferase (Pgs1); EC 2.7.8.5
7. Water + PGP(20:4(5Z,8Z,11Z,14Z)/20:4(5Z,8Z,11Z,14Z)) => Phosphate + PG(20:4(5Z,8Z,11Z,14Z)/20:4(5Z,8Z,11Z,14Z)); catalyst: Phosphatidylglycerophosphatase and protein-tyrosine phosphatase 1 (Ptpmt1)
8. PG(20:4(5Z,8Z,11Z,14Z)/20:4(5Z,8Z,11Z,14Z)) + CDP-DG(22:6(4Z,7Z,10Z,13Z,16Z,19Z)/18:0) => Cytidine monophosphate + CL(20:4(5Z,8Z,11Z,14Z)/20:4(5Z,8Z,11Z,14Z)/22:6(4Z,7Z,10Z,13Z,16Z,19Z)/18:0); catalyst: Cardiolipin synthase (CMP-forming) (Crls1)

Linked pathways:
Glycolysis via Dihydroxyacetone phosphate

Proteins:
Phosphatidate cytidylyltransferase (Cds2, G3V8W2); Phosphatidylglycerophosphatase and protein-tyrosine phosphatase 1 (Ptpmt1, G3V7B6); CDP-diacylglycerol--glycerol-3-phosphate 3-phosphatidyltransferase (Pgs1, D4A5W8); Cardiolipin synthase (CMP-forming) (Crls1, Q5U2V5); Glycerol-3-phosphate dehydrogenase [NAD(+)] (Gpd1l, D3ZAP9); Glycerol-3-phosphate acyltransferase 2, mitochondrial (Gpat2, D3ZI76); 1-acylglycerol-3-phosphate O-acyltransferase 1

Metabolites:
Arachidonyl-CoA; CDP-DG(20:4(5Z,8Z,11Z,14Z)/20:4(5Z,8Z,11Z,14Z)); CDP-DG(22:6(4Z,7Z,10Z,13Z,16Z,19Z)/18:0); CL(20:4(5Z,8Z,11Z,14Z)/20:4(5Z,8Z,11Z,14Z)/22:6(4Z,7Z,10Z,13Z,16Z,19Z)/18:0); Coenzyme A; Cytidine monophosphate; Cytidine triphosphate; Dihydroxyacetone phosphate; Glycerol 3-phosphate; Hydrogen Ion; LPA(20:4(5Z,8Z,11Z,14Z)/0:0); NAD; NADH; PA(20:4(5Z,8Z,11Z,14Z)/20:4(5Z,8Z,11Z,14Z)); PG(20:4(5Z,8Z,11Z,14Z)/20:4(5Z,8Z,11Z,14Z)); PGP(20:4(5Z,8Z,11Z,14Z)/20:4(5Z,8Z,11Z,14Z)); Phosphate; Pyrophosphate; Water